Galactose metabolism in Saccharomyces cerevisiae S288C
Subsystem of Model Exported from COBRA Toolbox (hongzhonglu/yeast_GEM_multi_omics_analysis), a genome-scale metabolic model of Saccharomyces cerevisiae S288C. It holds 5 reactions and 2 genes.

- D-glucose 1-phosphate + H+ + UTP <=> diphosphate + UDP-D-glucose in the cytoplasm. UTP-glucose-1-phosphate uridylyltransferase, encoded by YHL012W or UGP1 [YKL035W]. MetaNetX ID curated (PR #220)
- ATP + D-tagatose => ADP + H+ + D-tagatofuranose 6-phosphate in the cytoplasm. ATP:D-tagatose 6-phosphotransferase, no gene assigned.
- D-tagatofuranose 6-phosphate <=> D-fructose 6-phosphate in the cytoplasm. D-tagatose 6-phosphate 4-epimerase, no gene assigned. added after the Biolog update (PR #149); D-tagatose_C Source
- H2O + stachyose => D-galactose + raffinose in the cytoplasm. a-galactosidase (stachyose), no gene assigned. metabolites observed in metabolomics data (PR #156)
- sucrose + stachyose => 2 raffinose in the cytoplasm. stachyose synthase, no gene assigned. metabolites observed in metabolomics data (PR #156)

Genes: YHL012W, UGP1